Path2Models BMID000000142092: Caffeine metabolism
Organism: Haloquadratum walsbyi (strain DSM 16854 / JCM 12705 / C23)
1 reaction and 1 gene.
The model assigns no subsystems; reactions are grouped by the KEGG pathway of their KEGG reaction, so a group may be only a fragment of its pathway. Arrows are two-way because the pipeline did not curate directions.

1. R07981, EC 1.7.3.3
   2 H2O + 1,3,7-trimethyluric acid + dioxygen <=> CO(2) + hydrogen peroxide + 3,6,8-Trimethylallantoin  (intracellular)
   Genes: pucL